One subsystem of SRR9221904.asm1 (Gibbons-Lab/2021_microbiome_course_data), a genome-scale metabolic model of an organism or community that the file does not name: 19 reactions and 10 genes.
The model file names no subsystems; reactions are grouped by the subsystem or pathway that their identifiers have in BiGG, VMH, KEGG or MetaCyc, so a group may be only a fragment of its pathway.

1. GABA transport via ABC system  periplasm
   4-Aminobutanoate [periplasm] + ATP [cytosol] + H2O [cytosol] → 4-Aminobutanoate [cytosol] + ADP [cytosol] + H+ [cytosol] + Phosphate [cytosol]
   Genes: k79_66_30 and k79_6_23

2. L Alaninylglutamate  LalaLglu  transport via ABC system  periplasm
   L-alanine-L-glutamate [periplasm] + ATP [cytosol] + H2O [cytosol] → L-alanine-L-glutamate [cytosol] + ADP [cytosol] + H+ [cytosol] + Phosphate [cytosol]
   Genes: (k79_72_18 and k79_72_19 and k79_72_20 and k79_72_21) or (k79_51_21 and k79_72_18 and k79_72_19 and k79_72_20 and k79_72_21) or (k79_72_18 and k79_72_19 and k79_72_20 and k79_72_21 and k79_79_14)

3. L Alaninylhistidine  Ala His  transport via ABC system  periplasm
   L alaninylhistidine [periplasm] + ATP [cytosol] + H2O [cytosol] → ADP [cytosol] + L alaninylhistidine [cytosol] + H+ [cytosol] + Phosphate [cytosol]
   Genes: (k79_72_18 and k79_72_19 and k79_72_20 and k79_72_21) or (k79_51_21 and k79_72_18 and k79_72_19 and k79_72_20 and k79_72_21) or (k79_72_18 and k79_72_19 and k79_72_20 and k79_72_21 and k79_79_14)

4. L Alaninylleucine  Ala Leu  transport via ABC system  periplasm
   L alaninylleucine [periplasm] + ATP [cytosol] + H2O [cytosol] → ADP [cytosol] + L alaninylleucine [cytosol] + H+ [cytosol] + Phosphate [cytosol]
   Genes: (k79_72_18 and k79_72_19 and k79_72_20 and k79_72_21) or (k79_51_21 and k79_72_18 and k79_72_19 and k79_72_20 and k79_72_21) or (k79_72_18 and k79_72_19 and k79_72_20 and k79_72_21 and k79_79_14)

5. L Alaninylthreonine  Ala thr  transport via ABC system  periplasm
   L alaninylthreonine [periplasm] + ATP [cytosol] + H2O [cytosol] → ADP [cytosol] + L alaninylthreonine [cytosol] + H+ [cytosol] + Phosphate [cytosol]
   Genes: (k79_72_18 and k79_72_19 and k79_72_20 and k79_72_21) or (k79_51_21 and k79_72_18 and k79_72_19 and k79_72_20 and k79_72_21) or (k79_72_18 and k79_72_19 and k79_72_20 and k79_72_21 and k79_79_14)

6. L Alaninyltryptophan  Ala Trp  transport via ABC system  periplasm
   L alaninyltryptophan [periplasm] + ATP [cytosol] + H2O [cytosol] → ADP [cytosol] + L alaninyltryptophan [cytosol] + H+ [cytosol] + Phosphate [cytosol]
   Genes: (k79_72_18 and k79_72_19 and k79_72_20 and k79_72_21) or (k79_51_21 and k79_72_18 and k79_72_19 and k79_72_20 and k79_72_21) or (k79_72_18 and k79_72_19 and k79_72_20 and k79_72_21 and k79_79_14)

7. Carnosine transport via ABC system  periplasm
   ATP [cytosol] + L-Carnosine [periplasm] + H2O [cytosol] → ADP [cytosol] + L-Carnosine [cytosol] + H+ [cytosol] + Phosphate [cytosol]
   Genes: (k79_72_18 and k79_72_19 and k79_72_20 and k79_72_21) or (k79_51_21 and k79_72_18 and k79_72_19 and k79_72_20 and k79_72_21) or (k79_72_18 and k79_72_19 and k79_72_20 and k79_72_21 and k79_79_14)

8. L Glycinylglutamine  Gly Gln  transport via ABC system  periplasm
   ATP [cytosol] + L glycinylglutamine [periplasm] + H2O [cytosol] → ADP [cytosol] + L glycinylglutamine [cytosol] + H+ [cytosol] + Phosphate [cytosol]
   Genes: (k79_72_18 and k79_72_19 and k79_72_20 and k79_72_21) or (k79_51_21 and k79_72_18 and k79_72_19 and k79_72_20 and k79_72_21) or (k79_72_18 and k79_72_19 and k79_72_20 and k79_72_21 and k79_79_14)

9. L Glycinylglutamate  Gly Glu  transport via ABC system  periplasm
   ATP [cytosol] + L glycinylglutamate [periplasm] + H2O [cytosol] → ADP [cytosol] + L glycinylglutamate [cytosol] + H+ [cytosol] + Phosphate [cytosol]
   Genes: (k79_72_18 and k79_72_19 and k79_72_20 and k79_72_21) or (k79_51_21 and k79_72_18 and k79_72_19 and k79_72_20 and k79_72_21) or (k79_72_18 and k79_72_19 and k79_72_20 and k79_72_21 and k79_79_14)

10. L Glycinilglycine  Gly Gly  transport via ABC system  periplasm
   ATP [cytosol] + Glycylglycine [periplasm] + H2O [cytosol] → ADP [cytosol] + Glycylglycine [cytosol] + H+ [cytosol] + Phosphate [cytosol]
   Genes: (k79_72_18 and k79_72_19 and k79_72_20 and k79_72_21) or (k79_51_21 and k79_72_18 and k79_72_19 and k79_72_20 and k79_72_21) or (k79_72_18 and k79_72_19 and k79_72_20 and k79_72_21 and k79_79_14)

11. L Glycinylmethionine  Gly Met  transport via ABC system  periplasm
   ATP [cytosol] + L Glycinylmethionine [periplasm] + H2O [cytosol] → ADP [cytosol] + L Glycinylmethionine [cytosol] + H+ [cytosol] + Phosphate [cytosol]
   Genes: (k79_72_18 and k79_72_19 and k79_72_20 and k79_72_21) or (k79_51_21 and k79_72_18 and k79_72_19 and k79_72_20 and k79_72_21) or (k79_72_18 and k79_72_19 and k79_72_20 and k79_72_21 and k79_79_14)

12. L Glycinilphenylalanin  Gly Phe  transport via ABC system  periplasm
   ATP [cytosol] + Glycylphenylalanine [periplasm] + H2O [cytosol] → ADP [cytosol] + Glycylphenylalanine [cytosol] + H+ [cytosol] + Phosphate [cytosol]
   Genes: (k79_72_18 and k79_72_19 and k79_72_20 and k79_72_21) or (k79_51_21 and k79_72_18 and k79_72_19 and k79_72_20 and k79_72_21) or (k79_72_18 and k79_72_19 and k79_72_20 and k79_72_21 and k79_79_14)

13. L Glycinylserine  Gly Ser  transport via ABC system  periplasm
   ATP [cytosol] + L glycinylserine [periplasm] + H2O [cytosol] → ADP [cytosol] + L glycinylserine [cytosol] + H+ [cytosol] + Phosphate [cytosol]
   Genes: (k79_72_18 and k79_72_19 and k79_72_20 and k79_72_21) or (k79_51_21 and k79_72_18 and k79_72_19 and k79_72_20 and k79_72_21) or (k79_72_18 and k79_72_19 and k79_72_20 and k79_72_21 and k79_79_14)

14. L Histidinylglycine  His Gly  transport via ABC system  periplasm
   ATP [cytosol] + H2O [cytosol] + L histidinylglycine [periplasm] → ADP [cytosol] + H+ [cytosol] + L histidinylglycine [cytosol] + Phosphate [cytosol]
   Genes: (k79_72_18 and k79_72_19 and k79_72_20 and k79_72_21) or (k79_51_21 and k79_72_18 and k79_72_19 and k79_72_20 and k79_72_21) or (k79_72_18 and k79_72_19 and k79_72_20 and k79_72_21 and k79_79_14)

15. L Histidinylhistidine  His His  transport via ABC system  periplasm
   ATP [cytosol] + H2O [cytosol] + L histidinylhistidine [periplasm] → ADP [cytosol] + H+ [cytosol] + L histidinylhistidine [cytosol] + Phosphate [cytosol]
   Genes: (k79_72_18 and k79_72_19 and k79_72_20 and k79_72_21) or (k79_51_21 and k79_72_18 and k79_72_19 and k79_72_20 and k79_72_21) or (k79_72_18 and k79_72_19 and k79_72_20 and k79_72_21 and k79_79_14)

16. L leucylleucine  leuleu  transport via ABC system  periplasm
   ATP [cytosol] + H2O [cytosol] + Leucylleucine [periplasm] → ADP [cytosol] + H+ [cytosol] + Leucylleucine [cytosol] + Phosphate [cytosol]
   Genes: (k79_72_18 and k79_72_19 and k79_72_20 and k79_72_21) or (k79_51_21 and k79_72_18 and k79_72_19 and k79_72_20 and k79_72_21) or (k79_72_18 and k79_72_19 and k79_72_20 and k79_72_21 and k79_79_14)

17. Phenylacetaldehyde transport via ABC system  periplasm
   ATP [cytosol] + H2O [cytosol] + Phenylacetaldehyde [periplasm] → ADP [cytosol] + H+ [cytosol] + Phenylacetaldehyde [cytosol] + Phosphate [cytosol]
   Genes: k79_51_2

18. Phenyl ethylamine transport via ABC system  periplasm
   ATP [cytosol] + H2O [cytosol] + Phenethylamine [periplasm] → ADP [cytosol] + H+ [cytosol] + Phenethylamine [cytosol] + Phosphate [cytosol]
   Genes: k79_51_2

19. Urea transport via ABC system (periplasm)
   ATP [cytosol] + H2O [cytosol] + Urea [periplasm] → ADP [cytosol] + H+ [cytosol] + Phosphate [cytosol] + Urea [cytosol]
   Genes: k79_101_157

Subsystem: Transport, ABC system